# Cardiolipin Biosynthesis CL(i-12:0/i-12:0/i-18:0/19:0) (SMP0376499)

Organism: Homo sapiens
Category: Metabolite Pathway / Metabolic

## Reactions among these elements
1. Dihydroxyacetone phosphate + NADH => Glycerol 3-phosphate + NAD; catalysed by Glycerol-3-phosphate dehydrogenase [NAD(+)], cytoplasmic (GPD1)
2. Isododecanoyl-CoA + Glycerol 3-phosphate => Coenzyme A + LysoPA(i-12:0/0:0); catalysed by Glycerol-3-phosphate acyltransferase (GPAM)
3. LysoPA(i-12:0/0:0) + Isododecanoyl-CoA => PA(i-12:0/i-12:0) + Coenzyme A; catalysed by 1-Acyl-sn-glycerol-3-phosphate acyltransferase epsilon (AGPAT5)
4. Cytidine triphosphate + PA(i-12:0/i-12:0) => Pyrophosphate + CDP-DG(i-12:0/i-12:0); catalysed by Phosphatidate cytidylyltransferase 2 (CDS2)
5. CDP-DG(i-12:0/i-12:0) + Glycerol 3-phosphate => PGP(i-12:0/i-12:0) + Cytidine monophosphate; catalysed by CDP-diacylglycerol--glycerol-3-phosphate 3-phosphatidyltransferase, mitochondrial (PGS1)

## Proteins
Glycerol-3-phosphate dehydrogenase [NAD(+)], cytoplasmic (GPD1, P21695); 1-Acyl-sn-glycerol-3-phosphate acyltransferase epsilon (AGPAT5, Q9NUQ2); Phosphatidate cytidylyltransferase 2 (CDS2, O95674); CDP-diacylglycerol--glycerol-3-phosphate 3-phosphatidyltransferase, mitochondrial (PGS1, Q32NB8); Phosphatidylglycerophosphatase and protein-tyrosine phosphatase 1 (PTPMT1, Q8WUK0); Cardiolipin synthase (CRLS1, Q9UJA2); Glycerol-3-phosphate acyltransferase

## Genes in the diagram
GPAM

## Metabolites
CDP-DG(i-12:0/i-12:0); Coenzyme A; Cytidine monophosphate; Cytidine triphosphate; Dihydroxyacetone phosphate; Glycerol 3-phosphate; Hydrogen Ion; Isododecanoyl-CoA; LysoPA(i-12:0/0:0); NAD; NADH; PA(i-12:0/i-12:0); PG(16:0/16:0); PGP(i-12:0/i-12:0); Phosphate; Pyrophosphate; Water

## Description
Cardiolipin (CL) is an important component of the inner mitochondrial membrane where it constitutes about 20% of the total lipid composition. It is essential for the optimal function of numerous enzymes that are involved in mitochondrial energy metabolism (Wikipedia). Cardiolipin biosynthesis occurs mainly in the mitochondria, but there also exists an alternative synthesis route for CDP-diacylglycerol that takes place in the endoplasmic reticulum. This second route may supplement this pathway. All membrane-localized enzymes are coloured dark green in the image. First, dihydroxyacetone phosphate (or glycerone phosphate) from glycolysis is used by the cytosolic enzyme glycerol-3-phosphate dehydrogenase [NAD(+)] to synthesize sn-glycerol 3-phosphate. Second, the mitochondrial outer membrane enzyme glycerol-3-phosphate acyltransferase esterifies an acyl-group to the sn-1 position of sn-glycerol 3-phosphate to form 1-acyl-sn-glycerol 3-phosphate (lysophosphatidic acid or LPA). Third, the enzyme 1-acyl-sn-glycerol-3-phosphate acyltransferase converts LPA into phosphatidic acid (PA or 1,2-diacyl-sn-glycerol 3-phosphate) by esterifying an acyl-group to the sn-2 position of the glycerol backbone. PA is then transferred to the inner mitochondrial membrane to continue cardiolipin synthesis. Fourth, magnesium-dependent phosphatidate cytidylyltransferase catalyzes the conversion of PA into CDP-diacylglycerol. Fifth, CDP-diacylglycerol--glycerol-3-phosphate 3-phosphatidyltransferase synthesizes phosphatidylglycerophosphate (PGP). Sixth, phosphatidylglycerophosphatase and protein-tyrosine phosphatase dephosphorylates PGP to form phosphatidylglycerol (PG). Last, cardiolipin synthase catalyzes the synthesis of cardiolipin by transferring a phosphatidyl group from a second CDP-diacylglycerol to PG. It requires a divalent metal cation cofactor.

## References
PMID 16678169, PMID 21173190, PMID 18238778, PMID 16460752, PMID 24549054, PMID 7772607, PMID 14702039, PMID 17974005